A KEGG organism pathway
Organism: Escherichia coli NA114 (UPEC) (Prokaryotes > Bacteria > Enterobacteria > Escherichia)
Projected from a reference pathway through KEGG orthologs, so not all of it need apply to this organism.

Reaction sequence 1:
(1) UDP => dUDP. dUDP + Thioredoxin disulfide + H2O <=> Thioredoxin + UDP (R02018, EC 1.17.4.1). Catalysed by ribonucleoside-diphosphate reductase alpha chain: nrdA (ECNA114_2327), nrdE (ECNA114_2707); ribonucleoside-diphosphate reductase beta chain: nrdB (ECNA114_2328), nrdF (ECNA114_2708).
(2) dUDP <=> dUTP. ATP + dUDP <=> ADP + dUTP (R02331, EC 2.7.4.6). Catalysed by nucleoside-diphosphate kinase: ndk (ECNA114_2596).
(3) dUTP => dUMP. dUTP + H2O <=> dUMP + Diphosphate (R02100, EC 3.6.1.23). Catalysed by dUTP diphosphatase: dut (ECNA114_3785).
(4) dUMP => dTMP. dUMP + 5,10-Methylenetetrahydrofolate <=> Dihydrofolate + dTMP (R02101, EC 2.1.1.45). Catalysed by thymidylate synthase: thyA (ECNA114_2885).
(5) dTMP => dTDP. ATP + dTMP <=> ADP + dTDP (R02094, EC 2.7.4.9). Catalysed by dTMP kinase: ECNA114_1155.
(6) dTDP <=> dTTP. ATP + dTDP <=> ADP + dTTP (R02093, EC 2.7.4.6). Catalysed by nucleoside-diphosphate kinase: ndk.

Reaction sequence 2:
(1) UMP <=> UDP. ATP + UMP <=> ADP + UDP (R00158, EC 2.7.4.22). Catalysed by uridylate kinase: pyrH (ECNA114_0160).
(2) UDP <=> UTP. ATP + UDP <=> ADP + UTP (R00156, EC 2.7.4.6). Catalysed by nucleoside-diphosphate kinase: ndk.
(3) UTP => CTP. ATP + UTP + Ammonia <=> ADP + Orthophosphate + CTP (R00571, EC 6.3.4.2). Catalysed by CTP synthase: pyrG (ECNA114_2817). Alternatively: ATP + UTP + L-Glutamine + H2O <=> ADP + Orthophosphate + CTP + L-Glutamate (R00573, EC 6.3.4.2). Catalysed by CTP synthase: pyrG.
(4) CTP <=> CDP. ATP + CDP <=> ADP + CTP (R00570, EC 2.7.4.6). Catalysed by nucleoside-diphosphate kinase: ndk.

Reaction sequence 3:
(1) ADP => dADP. dADP + Thioredoxin disulfide + H2O <=> Thioredoxin + ADP (R02017, EC 1.17.4.1). Catalysed by ribonucleoside-diphosphate reductase alpha chain: nrdA, nrdE; ribonucleoside-diphosphate reductase beta chain: nrdB, nrdF.
(2) dADP => dATP. ATP + dADP <=> ADP + dATP (R01137, EC 2.7.4.6). Catalysed by nucleoside-diphosphate kinase: ndk.
(3) New starting compound: GDP => dGDP. dGDP + Thioredoxin disulfide + H2O <=> GDP + Thioredoxin (R02019, EC 1.17.4.1). Catalysed by ribonucleoside-diphosphate reductase alpha chain: nrdA, nrdE; ribonucleoside-diphosphate reductase beta chain: nrdB, nrdF.
(4) dGDP => dGTP. ATP + dGDP <=> ADP + dGTP (R01857, EC 2.7.4.6). Catalysed by nucleoside-diphosphate kinase: ndk.
(5) New starting compound: CDP => dCDP. dCDP + Thioredoxin disulfide + H2O <=> Thioredoxin + CDP (R02024, EC 1.17.4.1). Catalysed by ribonucleoside-diphosphate reductase alpha chain: nrdA, nrdE; ribonucleoside-diphosphate reductase beta chain: nrdB, nrdF.
(6) dCDP <=> dCTP. ATP + dCDP <=> ADP + dCTP (R02326, EC 2.7.4.6). Catalysed by nucleoside-diphosphate kinase: ndk.
(7) New starting compound: UDP => dUDP. Reaction R02018 (nrdA, nrdE, nrdB, nrdF), as in step 1 of reaction sequence 1.
(8) dUDP <=> dUTP. Reaction R02331 (ndk), as in step 2 of reaction sequence 1.

Reaction sequence 4 (genes listed for only part of it):
(1) L-Glutamine => Carbamoyl phosphate. 2 ATP + L-Glutamine + HCO3- + H2O <=> 2 ADP + Orthophosphate + L-Glutamate + Carbamoyl phosphate (R00575, EC 6.3.5.5). Catalysed by carbamoyl-phosphate synthase large subunit: carB (ECNA114_0019); carbamoyl-phosphate synthase small subunit: carA (ECNA114_0018).
(2) Carbamoyl phosphate => N-Carbamoyl-L-aspartate. Carbamoyl phosphate + L-Aspartate <=> Orthophosphate + N-Carbamoyl-L-aspartate (R01397, EC 2.1.3.2). Catalysed by aspartate carbamoyltransferase catalytic subunit: pyrB (ECNA114_4468); aspartate carbamoyltransferase regulatory subunit: pyrI (ECNA114_4467).
(3) N-Carbamoyl-L-aspartate <=> (S)-Dihydroorotate. (S)-Dihydroorotate + H2O <=> N-Carbamoyl-L-aspartate (R01993, EC 3.5.2.3). Catalysed by dihydroorotase: pyrC (ECNA114_1120).
(4) (S)-Dihydroorotate <=> Orotate. (S)-Dihydroorotate + Quinone <=> Orotate + Hydroquinone (R01868, EC 1.3.5.2). Catalysed by dihydroorotate dehydrogenase: pyrD (ECNA114_1024).
(5) Orotate + 5-Phospho-alpha-D-ribose 1-diphosphate <=> Orotidine 5'-phosphate. Orotidine 5'-phosphate + Diphosphate <=> Orotate + 5-Phospho-alpha-D-ribose 1-diphosphate (R01870, EC 2.4.2.10). Catalysed by orotate phosphoribosyltransferase: pyrE (ECNA114_3787).
(6) Orotidine 5'-phosphate => UMP. Reaction R00965. No gene is listed for this step.

Reaction sequence 5 (genes listed for only part of it):
(1) Uracil <=> 5,6-Dihydrouracil. 5,6-Dihydrouracil + NAD+ <=> Uracil + NADH + H+ (R00977, EC 1.3.1.1). Catalysed by dihydropyrimidine dehydrogenase (NAD+) subunit PreT: ECNA114_2236; dihydropyrimidine dehydrogenase (NAD+) subunit PreA: ECNA114_2237.
(2) 5,6-Dihydrouracil <=> 3-Ureidopropionate. 5,6-Dihydrouracil + H2O <=> 3-Ureidopropionate (R02269, EC 3.5.2.2). Catalysed by dihydropyrimidinase: ygeZ (ECNA114_2914).
(3) 3-Ureidopropionate => beta-Alanine. Reaction R00905. No gene is listed for this step.
(4) New starting compound: Thymine <=> (R)-5,6-Dihydrothymine. (R)-5,6-Dihydrothymine + NAD+ <=> Thymine + NADH + H+ (R11026, EC 1.3.1.1). Catalysed by dihydropyrimidine dehydrogenase (NAD+) subunit PreT: ECNA114_2236; dihydropyrimidine dehydrogenase (NAD+) subunit PreA: ECNA114_2237.
(5) (R)-5,6-Dihydrothymine <=> (R)-3-Ureidoisobutyrate. (R)-5,6-Dihydrothymine + H2O <=> (R)-3-Ureidoisobutyrate (R03055, EC 3.5.2.2). Catalysed by dihydropyrimidinase: ygeZ.
(6) (R)-3-Ureidoisobutyrate => (R)-3-Amino-2-methylpropanoate. Reaction R04666. No gene is listed for this step.

Reaction sequence 6 (genes listed for only part of it):
(1) Uracil => (Z)-3-Ureidoacrylate peracid. Uracil + Reduced FMN + Oxygen <=> (Z)-3-Ureidoacrylate peracid + FMN (R09936, EC 1.14.99.46). Catalysed by pyrimidine oxygenase: ECNA114_1083; flavin reductase: rutF (ECNA114_1078).
(2) (Z)-3-Ureidoacrylate peracid => (Z)-3-Peroxyaminoacrylate. (Z)-3-Ureidoacrylate peracid + H2O <=> (Z)-3-Peroxyaminoacrylate + Carbamate (R09947, EC 3.5.1.110). Catalysed by ureidoacrylate peracid hydrolase: ycdL (ECNA114_1082).
(3) (Z)-3-Peroxyaminoacrylate <=> Aminoacrylate (R09982). Catalysed by aminoacrylate peracid reductase: rutC (ECNA114_1081).
(4) Aminoacrylate => 3-Oxopropanoate. Reaction R09983. No gene is listed for this step.
(5) 3-Oxopropanoate => 3-Hydroxypropanoate. 3-Hydroxypropanoate + NADP+ <=> 3-Oxopropanoate + NADPH + H+ (R09289, EC 1.1.1.-). Catalysed by 3-hydroxypropanoate dehydrogenase: rutE (ECNA114_1079); 3-hydroxy acid dehydrogenase / malonic semialdehyde reductase: ydfG (ECNA114_1620).

Further reactions:
Uracil => UMP. UMP + Diphosphate <=> Uracil + 5-Phospho-alpha-D-ribose 1-diphosphate (R00966, EC 2.4.2.9). Catalysed by uracil phosphoribosyltransferase: upp (ECNA114_2571).
UMP => Uridine. UMP + H2O <=> Uridine + Orthophosphate (R00963, EC 3.1.3.5, 3.1.3.-). Catalysed by 5'-nucleotidase: nagD (ECNA114_0604); 5'/3'-nucleotidase: surE (ECNA114_2782); pyrimidine 5'-nucleotidase: yjjG (ECNA114_4614); 5'-nucleotidase / UDP-sugar diphosphatase: ushA (ECNA114_0459).
Uridine => UMP. ATP + Uridine <=> ADP + UMP (R00964, EC 2.7.1.48). Catalysed by uridine kinase: udk (ECNA114_2164).
Uracil <=> Pseudouridine 5'-phosphate. Uracil + D-Ribose 5-phosphate <=> Pseudouridine 5'-phosphate + H2O (R01055, EC 4.2.1.70). Catalysed by pseudouridylate synthase: ECNA114_2256.
UMP => Uracil. UMP + H2O <=> Uracil + D-Ribose 5-phosphate (R12955, EC 3.2.2.10). Catalysed by pyrimidine/purine-5'-nucleotide nucleosidase: ECNA114_2833.
Uridine => UMP. UTP + Uridine <=> UDP + UMP (R00967). Catalysed by uridine kinase: udk.
Uridine => UMP. GTP + Uridine <=> GDP + UMP (R00968, EC 2.7.1.48). Catalysed by uridine kinase: udk.
Uridine => UMP. ITP + Uridine <=> IDP + UMP (R00970). Catalysed by uridine kinase: udk.
Uridine => Uracil. Uridine + H2O <=> Uracil + D-Ribose (R01080, EC 3.2.2.8). Catalysed by pyrimidine-specific ribonucleoside hydrolase: rihA (ECNA114_0590); ribosylpyrimidine nucleosidase: yeiK (ECNA114_2253); non-specific riboncleoside hydrolase: ECNA114_0014.
Uridine <=> Uracil. Uridine + Orthophosphate <=> Uracil + alpha-D-Ribose 1-phosphate (R01876, EC 2.4.2.2, 2.4.2.3). Catalysed by uridine phosphorylase: udp (ECNA114_4136); purine/pyrimidine-nucleoside phosphorylase: yaiE (ECNA114_0367).
Uridine => UMP. dGTP + Uridine <=> dGDP + UMP (R01880). Catalysed by uridine kinase: udk.
Uridine => UMP. dTTP + Uridine <=> dTDP + UMP (R02097). Catalysed by uridine kinase: udk.
Uridine => UMP. dCTP + Uridine <=> dCDP + UMP (R02327). Catalysed by uridine kinase: udk.
Uridine => UMP. dUTP + Uridine <=> dUDP + UMP (R02332). Catalysed by uridine kinase: udk.
dUMP => dUDP. ATP + dUMP <=> ADP + dUDP (R02098, EC 2.7.4.9). Catalysed by dTMP kinase: ECNA114_1155.
dUMP => Deoxyuridine. dUMP + H2O <=> Deoxyuridine + Orthophosphate (R02102, EC 3.1.3.5, 3.1.3.89, 3.1.3.-). Catalysed by 5'-nucleotidase: nagD; 5'/3'-nucleotidase: surE; 5'-deoxynucleotidase: yfbR (ECNA114_2381); pyrimidine 5'-nucleotidase: yjjG; 5'-nucleotidase / UDP-sugar diphosphatase: ushA.
Deoxyuridine => dUMP. ATP + Deoxyuridine <=> ADP + dUMP (R02099, EC 2.7.1.21). Catalysed by thymidine kinase: ECNA114_1409.
Deoxyuridine <=> Uracil. Deoxyuridine + Orthophosphate <=> Uracil + 2-Deoxy-D-ribose 1-phosphate (R02484, EC 2.4.2.3, 2.4.2.4). Catalysed by uridine phosphorylase: udp; thymidine phosphorylase: deoA (ECNA114_4624).
dTMP => Thymidine. dTMP + H2O <=> Thymidine + Orthophosphate (R01569, EC 3.1.3.5, 3.1.3.89, 3.1.3.-). Catalysed by 5'-nucleotidase: nagD; 5'/3'-nucleotidase: surE; 5'-deoxynucleotidase: yfbR; pyrimidine 5'-nucleotidase: yjjG; 5'-nucleotidase / UDP-sugar diphosphatase: ushA.
Thymidine => dTMP. ATP + Thymidine <=> ADP + dTMP (R01567, EC 2.7.1.21). Catalysed by thymidine kinase: ECNA114_1409.
dTMP => Thymine. dTMP + H2O <=> Thymine + 2-Deoxy-D-ribose 1-phosphate (R12956, EC 3.2.2.10). Catalysed by pyrimidine/purine-5'-nucleotide nucleosidase: ECNA114_2833.
Thymidine <=> Thymine + 2-Deoxy-D-ribose 1-phosphate. Thymidine + Orthophosphate <=> Thymine + 2-Deoxy-D-ribose 1-phosphate (R01570, EC 2.4.2.2, 2.4.2.4). Catalysed by thymidine phosphorylase: deoA; purine/pyrimidine-nucleoside phosphorylase: yaiE.
dTTP => dTMP. dTTP + H2O <=> dTMP + Diphosphate (R11323, EC 3.6.1.9, 3.6.1.-). Catalysed by nucleoside triphosphate diphosphatase: mazG (ECNA114_2818); nucleoside triphosphate pyrophosphatase: maf (ECNA114_3319).
Ureidoacrylate => Aminoacrylate + Carbamate. Ureidoacrylate + H2O <=> Aminoacrylate + Carbamate (R09980, EC 3.5.1.110). Catalysed by ureidoacrylate peracid hydrolase: ycdL.
UTP => UMP. UTP + H2O <=> UMP + Diphosphate (R00662, EC 3.6.1.9, 3.6.1.-). Catalysed by nucleoside triphosphate diphosphatase: mazG; nucleoside triphosphate pyrophosphatase: maf; UTP pyrophosphatase: ygjP (ECNA114_3178).
UTP => dUTP. UTP + Formate <=> dUTP + CO2 + H2O (R11635, EC 1.1.98.6). Catalysed by ribonucleoside-triphosphate reductase (formate): nrdD (ECNA114_4460).
CTP => CMP. CTP + H2O <=> CMP + Diphosphate (R00515, EC 3.6.1.65, 3.6.1.9, 3.6.1.-). Catalysed by nucleoside triphosphate diphosphatase: mazG; nucleoside triphosphate pyrophosphatase: maf; (d)CTP diphosphatase: ECNA114_1805.
CMP => Cytosine. CMP + H2O <=> Cytosine + D-Ribose 5-phosphate (R00510, EC 3.2.2.10). Catalysed by pyrimidine/purine-5'-nucleotide nucleosidase: ECNA114_2833.
Cytosine => Uracil. Cytosine + H2O <=> Uracil + Ammonia (R00974, EC 3.5.4.1). Catalysed by cytosine/creatinine deaminase: codA (ECNA114_0324).
Cytosine <=> Cytidine. Cytidine + Orthophosphate <=> Cytosine + alpha-D-Ribose 1-phosphate (R02296, EC 2.4.2.2). Catalysed by purine/pyrimidine-nucleoside phosphorylase: yaiE.
Cytidine => CMP. ATP + Cytidine <=> ADP + CMP (R00513, EC 2.7.1.48). Catalysed by uridine kinase: udk.
CMP => Cytidine. CMP + H2O <=> Cytidine + Orthophosphate (R00511, EC 3.1.3.5, 3.1.3.-). Catalysed by 5'-nucleotidase: nagD; 5'/3'-nucleotidase: surE; pyrimidine 5'-nucleotidase: yjjG; 5'-nucleotidase / UDP-sugar diphosphatase: ushA.
Cytidine => CMP. UTP + Cytidine <=> UDP + CMP (R00516). Catalysed by uridine kinase: udk.
CMP <=> CDP. ATP + CMP <=> ADP + CDP (R00512, EC 2.7.4.25). Catalysed by CMP/dCMP kinase: cmk (ECNA114_0996).
dCTP => dCMP. dCTP + H2O <=> dCMP + Diphosphate (R01668, EC 3.6.1.65). Catalysed by (d)CTP diphosphatase: ECNA114_1805.
dCMP => Deoxycytidine. dCMP + H2O <=> Deoxycytidine + Orthophosphate (R01664, EC 3.1.3.5, 3.1.3.89, 3.1.3.-). Catalysed by 5'-nucleotidase: nagD; 5'/3'-nucleotidase: surE; 5'-deoxynucleotidase: yfbR; pyrimidine 5'-nucleotidase: yjjG; 5'-nucleotidase / UDP-sugar diphosphatase: ushA.
dCMP <=> dCDP. ATP + dCMP <=> ADP + dCDP (R01665, EC 2.7.4.25). Catalysed by CMP/dCMP kinase: cmk.
2'-Deoxy-5-hydroxymethylcytidine-5'-diphosphate => 2'-Deoxy-5-hydroxymethylcytidine-5'-triphosphate. 2'-Deoxy-5-hydroxymethylcytidine-5'-diphosphate + ATP <=> 2'-Deoxy-5-hydroxymethylcytidine-5'-triphosphate + ADP (R00139, EC 2.7.4.6). Catalysed by nucleoside-diphosphate kinase: ndk.
Deoxycytidine => Deoxyuridine. Deoxycytidine + H2O <=> Deoxyuridine + Ammonia (R02485, EC 3.5.4.5). Catalysed by cytidine deaminase: cdd (ECNA114_2233).
dCTP => dUTP. dCTP + H2O <=> dUTP + Ammonia (R02325, EC 3.5.4.13). Catalysed by dCTP deaminase: dcd (ECNA114_2163).
Cytidine => CMP. GTP + Cytidine <=> GDP + CMP (R00517, EC 2.7.1.48). Catalysed by uridine kinase: udk.
Cytidine => CMP. dATP + Cytidine <=> dADP + CMP (R01548). Catalysed by uridine kinase: udk.
Cytidine => Uridine. Cytidine + H2O <=> Uridine + Ammonia (R01878, EC 3.5.4.5). Catalysed by cytidine deaminase: cdd.
Cytidine => CMP. dGTP + Cytidine <=> dGDP + CMP (R02091). Catalysed by uridine kinase: udk.
Cytidine => Cytosine. Cytidine + H2O <=> Cytosine + D-Ribose (R02137, EC 3.2.2.8). Catalysed by pyrimidine-specific ribonucleoside hydrolase: rihA; ribosylpyrimidine nucleosidase: yeiK; non-specific riboncleoside hydrolase: ECNA114_0014.
Cytidine => CMP. dCTP + Cytidine <=> dCDP + CMP (R02371). Catalysed by uridine kinase: udk.
Cytidine => CMP. dUTP + Cytidine <=> dUDP + CMP (R02372). Catalysed by uridine kinase: udk.
CTP => dCTP. CTP + Formate <=> dCTP + CO2 + H2O (R11636, EC 1.1.98.6). Catalysed by ribonucleoside-triphosphate reductase (formate): nrdD.
5-Methylcytosine => Thymine. 5-Methylcytosine + H2O <=> Thymine + Ammonia (R01411, EC 3.5.4.1). Catalysed by cytosine/creatinine deaminase: codA.
Pseudouridine => Pseudouridine 5'-phosphate. ATP + Pseudouridine <=> ADP + Pseudouridine 5'-phosphate (R03315, EC 2.7.1.83). Catalysed by pseudouridine kinase: ECNA114_2257.
2',3'-Cyclic UMP => 3'-UMP. 2',3'-Cyclic UMP + H2O <=> 3'-UMP (R03538, EC 3.1.4.16). Catalysed by 2',3'-cyclic-nucleotide 2'-phosphodiesterase / 3'-nucleotidase: cpdB (ECNA114_4436).
3'-UMP => Uridine. 3'-UMP + H2O <=> Uridine + Orthophosphate (R01877, EC 3.1.3.6). Catalysed by 2',3'-cyclic-nucleotide 2'-phosphodiesterase / 3'-nucleotidase: cpdB; 5'/3'-nucleotidase: surE.
2',3'-Cyclic CMP => 3'-CMP. 2',3'-Cyclic CMP + H2O <=> 3'-CMP (R03929, EC 3.1.4.16). Catalysed by 2',3'-cyclic-nucleotide 2'-phosphodiesterase / 3'-nucleotidase: cpdB.
3'-CMP => Cytidine. 3'-CMP + H2O <=> Cytidine + Orthophosphate (R02370, EC 3.1.3.6). Catalysed by 2',3'-cyclic-nucleotide 2'-phosphodiesterase / 3'-nucleotidase: cpdB; 5'/3'-nucleotidase: surE.

Other genes on the map:
ECNA114_1080: Pyrimidine utilization protein

Name of this pathway: Pyrimidine metabolism - Escherichia coli NA114 (UPEC)
KEGG pathway ena00240
Class: Metabolism > Nucleotide metabolism

Modules complete in this genome:
Pyrimidine ribonucleotide biosynthesis, UMP => UDP/UTP,CDP/CTP (M00052)
Deoxyribonucleotide biosynthesis, ADP/GDP/CDP/UDP => dATP/dGTP/dCTP/dUTP (M00053)
Pyrimidine deoxyribonucleotide biosynthesis, UDP => dTTP (M00938)
